1234380.3 (emmamglass/Bacterial_Pathogens_GENRE_Database): Pyrimidine metabolism
Organism: Cutibacterium acnes C1
72 reactions and 76 genes.
The model file names no subsystems; reactions are grouped by the subsystem or pathway that their identifiers have in BiGG, VMH, KEGG or MetaCyc, so a group may be only a fragment of its pathway.
The model names genes by KEGG entries, such as pacc:PAC1_09565. These are probably homologs, not this organism's own genes.

1. 2',3'-Cyclic UMP 3'-nucleotidohydrolase (rxn19341_c), EC 3.1.4.16
   2',3'-Cyclic UMP + H2O <-> 3'-UMP + H+  (cytosol)
   Genes: pacc:PAC1_09565 or dge:Dgeo_0627

2. 3'-nucleotidase (3'-UMP) (rxn17767_c), EC 3.1.3.6
   H2O + 3'-UMP -> Uridine + Phosphate  (cytosol)
   Genes: pacc:PAC1_09565 or dge:Dgeo_0627

3. Cytidine Deaminase (rxn33463_c), EC 3.5.4.5
   H2O + H+ + Cytidine <-> NH3 + Uridine  (cytosol)
   Genes: pak:HMPREF0675_4783 or dau:Daud_2046

4. ITP:uridine 5'-phosphotransferase (rxn00715_c), EC 2.7.1.48
   ITP + Uridine <-> IDP + H+ + UMP  (cytosol)
   Genes: brx:BH708_06830 or pacc:PAC1_08875

5. ITP:cytidine 5'-phosphotransferase (rxn00707_c), EC 2.7.1.48
   ITP + Cytidine <-> CMP + H+ + IDP  (cytosol)
   Genes: brx:BH708_06830 or pacc:PAC1_08875

6. Ump Kinase (rxn32095_c), EC 2.7.4.14, 2.7.4.22, 2.7.4.4
   UMP + ATP + H+ <-> ADP + UDP  (cytosol)
   Genes: pac:PPA1209 or pac:PPA1519

7. Rxnqt-4150 (rxn31059_c), EC 3.1.3.5
   H2O + UMP -> Phosphate + Uridine  (cytosol)
   Genes: pacc:PAC1_10615 or pac:PPA2097 or bcv:Bcav_0364 or bln:Blon_2163 or orm:HTY61_18995

8. dUTP:uridine 5'-phosphotransferase (rxn01679_c), EC 2.7.1.48
   dUTP + Uridine <-> H+ + UMP + dUDP  (cytosol)
   Genes: brx:BH708_06830 or pacc:PAC1_08875

9. dGTP:uridine 5'-phosphotransferase (rxn01370_c), EC 2.7.1.48
   dGTP + Uridine <-> H+ + UMP + dGDP  (cytosol)
   Genes: brx:BH708_06830 or pacc:PAC1_08875

10. GTP:uridine 5'-phosphotransferase (rxn38833_c), EC 2.7.1.48
   GTP + Uridine <-> GDP + H+ + UMP  (cytosol)
   Genes: brx:BH708_06830 or pacc:PAC1_08875

11. UTP:uridine 5'-phosphotransferase (rxn00712_c), EC 2.7.1.48
   UTP + Uridine <-> UDP + H+ + UMP  (cytosol)
   Genes: brx:BH708_06830 or pacc:PAC1_08875

12. dCTP:uridine 5'-phosphotransferase (rxn01674_c), EC 2.7.1.48
   Uridine + dCTP <-> H+ + UMP + dCDP  (cytosol)
   Genes: brx:BH708_06830 or pacc:PAC1_08875

13. dTTP:uridine 5'-phosphotransferase (rxn01516_c), EC 2.7.1.48
   Uridine + TTP <-> H+ + UMP + dTDP  (cytosol)
   Genes: brx:BH708_06830 or pacc:PAC1_08875

14. ATP:uridine 5'-phosphotransferase (rxn38831_c), EC 2.7.1.48
   ATP + Uridine <-> ADP + H+ + UMP  (cytosol)
   Genes: brx:BH708_06830 or pacc:PAC1_08875

15. dATP:uridine 5'-phosphotransferase (rxn01129_c), EC 2.7.1.48
   dATP + Uridine <-> H+ + UMP + dADP  (cytosol)
   Genes: brx:BH708_06830 or pacc:PAC1_08875

16. dATP:cytidine 5'-phosphotransferase (rxn01128_c), EC 2.7.1.48
   dATP + Cytidine <-> CMP + H+ + dADP  (cytosol)
   Genes: brx:BH708_06830 or pacc:PAC1_08875

17. Thymidylate Kinase (rxn33672_c), EC 2.7.4.12, 2.7.4.13, 2.7.4.9
   ATP + H+ + dTMP <-> dTDP + ADP  (cytosol)
   Genes: erz:ER308_07000 or pak:HMPREF0675_3289 or fsy:FsymDg_4341

18. dTTP:cytidine 5'-phosphotransferase (rxn01515_c), EC 2.7.1.48
   TTP + Cytidine <-> CMP + H+ + dTDP  (cytosol)
   Genes: brx:BH708_06830 or pacc:PAC1_08875

19. Dtdp Phosphotransferase (rxn32898_c), EC 2.7.4.6
   ATP + dTDP <-> ADP + TTP  (cytosol)
   Genes: pak:HMPREF0675_3888

20. Cytidylate Kinase (rxn28376_c), EC 2.7.4.14, 2.7.4.25
   dCMP + ATP + H+ <-> dCDP + ADP  (cytosol)
   Genes: pac:PPA1209

21. dCTP:cytidine 5'-phosphotransferase (rxn01705_c), EC 2.7.1.48
   dCTP + Cytidine <-> CMP + H+ + dCDP  (cytosol)
   Genes: brx:BH708_06830 or pacc:PAC1_08875

22. 2'-Deoxycytidine diphosphate:oxidized-thioredoxin 2'-oxidoreductase (rxn30430_c), EC 1.17.4.1
   CDP + trdrd <-> H2O + dCDP + trdox  (cytosol)
   Genes: pacc:PAC1_05385 or pacc:PAC1_10775 or nbv:T478_1341 or pac:PPA2122

23. Dcdp Phosphotransferase (rxn32308_c), EC 2.7.4.6
   ATP + dCDP <-> ADP + dCTP  (cytosol)
   Genes: pak:HMPREF0675_3888

24. Thioredoxin Reductase (Nadph) (rxn32758_c), EC 1.6.4.5, 1.8.1.9
   NADPH + H+ + trdox <-> NADP + trdrd  (cytosol)
   Genes: tac:Ta0984 or tfa:BW733_11380 or pac:PPA2309 or sync:CB0101_05815 or mjl:Mjls_5689

25. 2'-Deoxyuridine 5'-diphosphate:oxidized-thioredoxin (rxn30431_c), EC 1.17.4.1
   UDP + trdrd <-> H2O + dUDP + trdox  (cytosol)
   Genes: pacc:PAC1_05385 or pacc:PAC1_10775 or nbv:T478_1341 or pac:PPA2122

26. ATP:dUMP phosphotransferase (rxn30447_c), EC 2.7.4.4, 2.7.4.9
   ATP + H+ + dUMP <-> dUDP + ADP  (cytosol)
   Genes: erz:ER308_07000 or pak:HMPREF0675_3289 or fsy:FsymDg_4341

27. dUTP:cytidine 5'-phosphotransferase (rxn01706_c), EC 2.7.1.48
   dUTP + Cytidine <-> CMP + H+ + dUDP  (cytosol)
   Genes: brx:BH708_06830 or pacc:PAC1_08875

28. Dudp Phosphotransferase (rxn33340_c), EC 2.7.4.6
   ATP + dUDP <-> ADP + dUTP  (cytosol)
   Genes: pak:HMPREF0675_3888

29. Dutp Pyrophosphatase (rxn32257_c), EC 3.6.1.19, 3.6.1.23
   H2O + dUTP -> PPi + 2 H+ + dUMP  (cytosol)
   Genes: pac:PPA0543 or pak:HMPREF0675_4114 or pak:HMPREF0675_4723 or cst:CLOST_0588

30. ATP:deoxyuridine 5'-phosphotransferase (rxn01518_c), EC 2.7.1.21
   Deoxyuridine + ATP <-> dUMP + ADP + H+  (cytosol)
   Genes: pac:PPA1049

31. 5'-Nucleotidase (Dump) (rxn29956_c), EC 3.1.3.5
   H2O + dUMP -> Phosphate + Deoxyuridine  (cytosol)
   Genes: pacc:PAC1_10615 or pac:PPA2097 or bcv:Bcav_0364 or bln:Blon_2163 or orm:HTY61_18995

32. Deoxycytidine aminohydrolase (rxn01800_c), EC 3.5.4.14, 3.5.4.5
   H2O + H+ + Deoxycytidine <-> NH3 + Deoxyuridine  (cytosol)
   Genes: pak:HMPREF0675_4783 or dau:Daud_2046

33. deoxyuridine:orthophosphate 2-deoxy-D-ribosyltransferase (rxn01799_c), EC 2.4.2.1, 2.4.2.23, 2.4.2.3
   Phosphate + Deoxyuridine <-> Uracil + deoxyribose-1-phosphate  (cytosol)
   Genes: pac:PPA1367 or pak:HMPREF0675_4775

34. UMP diphosphorylase (rxn29942_c), EC 2.4.2.9
   Uracil + PRPP -> PPi + H+ + UMP  (cytosol)
   Genes: pac:PPA2184 or pak:HMPREF0675_4055

35. Thymidine:Phosphate Deoxy-Alpha-D-Ribosyltransferase (rxn01146_c), EC 2.4.2.2, 2.4.2.4
   Phosphate + Thymidine <-> deoxyribose-1-phosphate + Thymine  (cytosol)
   Genes: pac:PPA1367

36. 5-Methylcytosine aminohydrolase (rxn01025_c), EC 3.5.4.1
   5-Methylcytosine + H2O + H+ <-> Thymine + NH3  (cytosol)
   Genes: sfa:Sfla_2548

37. 5,10-Methylenetetrahydrofolate:dUMP C-methyltransferase (rxn32556_c), EC 2.1.1.45
   5-10-Methylenetetrahydrofolate + dUMP -> Dihydrofolate + dTMP  (cytosol)
   Genes: pacc:PAC1_08600

38. ATP:thymidine 5'-phosphotransferase (rxn01143_c), EC 2.7.1.21
   Thymidine + ATP <-> dTMP + ADP + H+  (cytosol)
   Genes: pac:PPA1049

39. 5'-nucleotidase (dTMP) (rxn29955_c), EC 3.1.3.35, 3.1.3.5
   H2O + dTMP -> Phosphate + Thymidine  (cytosol)
   Genes: pacc:PAC1_10615 or pac:PPA2097 or bcv:Bcav_0364 or bln:Blon_2163 or orm:HTY61_18995

40. Dcmp Aminohydrolase (rxn31917_c), EC 3.5.4.12
   H2O + H+ + dCMP <-> NH3 + dUMP  (cytosol)
   Genes: pak:HMPREF0675_5010

41. dGTP:cytidine 5'-phosphotransferase (rxn01510_c), EC 2.7.1.48
   dGTP + Cytidine <-> CMP + H+ + dGDP  (cytosol)
   Genes: brx:BH708_06830 or pacc:PAC1_08875

42. 2',3'-Cyclic CMP 3'-nucleotidohydrolase (rxn19340_c), EC 3.1.4.16
   2',3'-Cyclic CMP + H2O <-> 3'-CMP + H+  (cytosol)
   Genes: pacc:PAC1_09565 or dge:Dgeo_0627

43. 3'-nucleotidase (3'-cMP) (rxn17766_c), EC 3.1.3.6
   H2O + 3'-CMP -> Cytidine + Phosphate  (cytosol)
   Genes: pacc:PAC1_09565 or dge:Dgeo_0627

44. UTP:cytidine 5'-phosphotransferase (rxn00368_c), EC 2.7.1.48
   UTP + Cytidine <-> UDP + CMP + H+  (cytosol)
   Genes: brx:BH708_06830 or pacc:PAC1_08875

45. ATP:cytidine 5'-phosphotransferase (rxn00365_c), EC 2.7.1.-, 2.7.1.213, 2.7.1.48
   ATP + Cytidine <-> ADP + CMP + H+  (cytosol)
   Genes: brx:BH708_06830 or pacc:PAC1_08875

46. GTP:cytidine 5'-phosphotransferase (rxn00369_c), EC 2.7.1.-, 2.7.1.48
   GTP + Cytidine <-> GDP + CMP + H+  (cytosol)
   Genes: brx:BH708_06830 or pacc:PAC1_08875

47. Cytidylate Kinase (rxn27766_c), EC 2.7.4.14, 2.7.4.25
   CMP + ATP + H+ <-> CDP + ADP  (cytosol)
   Genes: pac:PPA1209

48. ATP:CDP phosphotransferase (rxn32981_c), EC 2.7.4.6
   ATP + CDP <-> ADP + CTP  (cytosol)
   Genes: pak:HMPREF0675_3888

49. CARBPSYN-RXN (rxn38060_c), EC 6.3.5.5
   H2CO3 + H2O + 2 ATP + L-Glutamine -> Carbamoylphosphate + 2 ADP + Phosphate + L-Glutamate + 2 H+  (cytosol)
   Genes: haxi:HAALTHF_04080n or pacc:PAC1_05250 or pacc:PAC1_05255

50. ASPCARBTRANS-RXN (rxn35448_c), EC 2.1.3.2
   L-Aspartate + Carbamoylphosphate -> Phosphate + H+ + N-Carbamoyl-L-aspartate  (cytosol)
   Genes: pak:HMPREF0675_4056

51. Dihydroorotase (rxn35449_c), EC 3.5.2.3
   N-Carbamoyl-L-aspartate + H+ <-> H2O + S-Dihydroorotate  (cytosol)
   Genes: pphr:APZ00_20045 or paw:PAZ_c10400

52. (S)-Dihydroorotate:Nad+ Oxidoreductase (rxn01361_c), EC 1.3.1.14, 1.3.3.2
   S-Dihydroorotate + NAD <-> Orotate + NADH + H+  (cytosol)
   Genes: dpi:BN4_10892 or pak:HMPREF0675_4061

53. OPRT (rxn38243_c), EC 2.4.2.10
   PPi + H+ + Orotidylic acid <-> PRPP + Orotate  (cytosol)
   Genes: pak:HMPREF0675_4063

54. Dihydroorotate Dehydrogenase (Ambiguous) (rxn38082_c), EC 1.3.3.1, 1.3.98.1
   O2 + S-Dihydroorotate -> H2O2 + Orotate  (cytosol)
   Genes: pak:HMPREF0675_3201

55. Deoxycytidine Triphosphate:Dna Deoxynucleotidyltransferase (Dna-Directed) (rxn05818_c), EC 2.7.7.7
   PPi -> dCTP  (cytosol)
   Genes: sbag:UW38_C0001G0128 or pak:HMPREF0675_3789 or gen:GM3709_3699 or pax:TIA2EST36_01255 or pacc:PAC1_06015 or pacc:PAC1_01100 or pak:HMPREF0675_3955 or bch:Bcen2424_6832 or kbs:EPA93_43445 or pak:HMPREF0675_3843 or cste:H3L98_02100 or pac:PPA0002 or sfu:Sfum_2789 or mesp:C1M53_11155 or cau:Caur_1621 or pak:HMPREF0675_4780

56. Deoxythymidine Triphosphate:Dna Deoxynucleotidyltransferase (Dna-Directed) (rxn05819_c), EC 2.7.7.7
   PPi -> TTP  (cytosol)
   Genes: sbag:UW38_C0001G0128 or pak:HMPREF0675_3789 or gen:GM3709_3699 or pax:TIA2EST36_01255 or pacc:PAC1_06015 or pacc:PAC1_01100 or pak:HMPREF0675_3955 or bch:Bcen2424_6832 or kbs:EPA93_43445 or pak:HMPREF0675_3843 or cste:H3L98_02100 or pac:PPA0002 or sfu:Sfum_2789 or mesp:C1M53_11155 or cau:Caur_1621 or pak:HMPREF0675_4780

57. 5'-Nucleotidase (Dcmp) (rxn29952_c), EC 3.1.3.-, 3.1.3.5
   H2O + dCMP -> Deoxycytidine + Phosphate  (cytosol)
   Genes: pacc:PAC1_10615 or pac:PPA2097 or bcv:Bcav_0364 or bln:Blon_2163 or orm:HTY61_18995

58. Cytidine-5'-Monophosphate Phosphohydrolase (rxn32982_c), EC 3.1.3.5, 3.1.3.91
   H2O + CMP -> Phosphate + Cytidine  (cytosol)
   Genes: pacc:PAC1_10615 or pac:PPA2097 or bcv:Bcav_0364 or bln:Blon_2163 or orm:HTY61_18995

59. UTP:RNA uridylyltransferase (rxn05848_c), EC 2.7.7.48, 2.7.7.52, 2.7.7.6
   PPi -> UTP  (cytosol)
   Genes: pak:HMPREF0675_4881 or pacc:PAC1_09630 or pac:PPA1191 or pacc:PAC1_09635

60. CTP synthase (rxn33242_c), EC 6.3.4.2
   H2O + ATP + L-Glutamine + UTP -> ADP + Phosphate + L-Glutamate + CTP + 2 H+  (cytosol)
   Genes: hhm:BN341_18130 or pacc:PAC1_07300

61. Utp:Ammonia Ligase (Adp-Forming) (rxn32058_c), EC 6.3.4.2
   ATP + NH3 + UTP -> ADP + Phosphate + CTP + 2 H+  (cytosol)
   Genes: hhm:BN341_18130 or pacc:PAC1_07300

62. ATP:UDP phosphotransferase (rxn33550_c), EC 2.7.4.6
   ATP + UDP <-> ADP + UTP  (cytosol)
   Genes: pak:HMPREF0675_3888

63. Ctp:Rna Cytidylyltransferase (Dna-Directed) (rxn05847_c), EC 2.7.7.48, 2.7.7.6
   PPi -> CTP  (cytosol)
   Genes: pak:HMPREF0675_4881 or pacc:PAC1_09630 or pac:PPA1191 or pacc:PAC1_09635

64. 3-Hydroxypropionate:Nadp+ Oxidoreductase (rxn16149_c), EC 1.1.1.-, 1.1.1.298
   Hydracrylic acid + NADP <-> 3-Oxopropanoate + NADPH + H+  (cytosol)
   Genes: gba:J421_2815 or rgi:RGI145_12610

65. Cytosine aminohydrolase (rxn00717_c), EC 3.5.4.1
   Cytosine + H2O + H+ -> NH3 + Uracil  (cytosol)
   Genes: sfa:Sfla_2548

66. ODCase (rxn38244_c), EC 4.1.1.23
   Orotidylic acid + H+ -> CO2 + UMP  (cytosol)
   Genes: pak:HMPREF0675_4062

67. Polyribonucleotide:Phosphate Uridylyltransferase (rxn05843_c), EC 2.7.7.8
   Phosphate -> UDP  (cytosol)
   Genes: pac:PPA1471

68. Polyribonucleotide:Phosphate Cytidylyltransferase (rxn05845_c), EC 2.7.7.8
   Phosphate -> CDP  (cytosol)
   Genes: pac:PPA1471

69. P1,P4-Bis(5'-Uridyl)-Tetraphosphate Uridylohydrolase (rxn00714_c), EC 3.6.1.17
   UppppU + H2O -> UTP + H+ + UMP  (cytosol)
   Genes: tth:TT_C1859

70. Beta-ureidopropionase (rxn33392_c), EC 3.5.1.6
   3-Ureidopropanoate + H2O + 2 H+ -> CO2 + NH3 + beta-Alanine  (cytosol)
   Genes: pak:HMPREF0675_5230

71. 3-Ureidoisobutyrate amidohydrolase (rxn15490_c), EC 3.5.1.6
   3-Ureidoisobutyrate + H2O + 2 H+ -> L-3-Amino-isobutyrate + CO2 + NH3  (cytosol)
   Genes: pak:HMPREF0675_5230

72. Atp:2'-Deoxy-5-Hydroxymethylcytidine-5'-Diphosphate Phosphotransferase (rxn00107_c), EC 2.7.4.6
   2'-Deoxy-5-hydroxymethylcytidine-5'-diphosphate + ATP <-> 2'-Deoxy-5-hydroxymethylcytidine-5'-triphosphate + ADP  (cytosol)
   Genes: pak:HMPREF0675_3888